A KEGG organism pathway
Organism: Actinoplanes sp. NBRC 14428 (Prokaryotes > Bacteria > Actinomycetota > Actinoplanes)
Derived from the reference map by orthology, which does not show that the pathway is active here.

[Reaction sequence 1 (genes listed for only part of it)]
1. trans-Cinnamate => cis-3-(3-Carboxyethenyl)-3,5-cyclohexadiene-1,2-diol. trans-Cinnamate + Oxygen + NADH + H+ <=> cis-3-(3-Carboxyethenyl)-3,5-cyclohexadiene-1,2-diol + NAD+ (R06783, EC 1.14.12.19). Catalysed by 3-phenylpropionate/trans-cinnamate dioxygenase ferredoxin component: Asp14428_23970.
2. cis-3-(3-Carboxyethenyl)-3,5-cyclohexadiene-1,2-diol => trans-2,3-Dihydroxycinnamate. Reaction R06785. No gene is listed for this step.
3. From the substrate of step 1: trans-Cinnamate => trans-3-Hydroxycinnamate. Reaction R06781. No gene is listed for this step.
4. trans-3-Hydroxycinnamate => trans-2,3-Dihydroxycinnamate. Reaction R06787. No gene is listed for this step.
5. trans-2,3-Dihydroxycinnamate => 2-Hydroxy-6-ketononatrienedioate. trans-2,3-Dihydroxycinnamate + Oxygen <=> 2-Hydroxy-6-ketononatrienedioate (R06788, EC 1.13.11.16). Catalysed by 2,3-dihydroxyphenylpropionate 1,2-dioxygenase: mhpB (Asp14428_11570).
6. 2-Hydroxy-6-ketononatrienedioate => 2-Hydroxy-2,4-pentadienoate. Reaction R06789. No gene is listed for this step.
7. 2-Hydroxy-2,4-pentadienoate => 4-Hydroxy-2-oxopentanoate. 2-Hydroxy-2,4-pentadienoate + H2O <=> 4-Hydroxy-2-oxopentanoate (R02601, EC 4.2.1.80). Catalysed by 2-keto-4-pentenoate hydratase: Asp14428_11540; 2-oxopent-4-enoate/cis-2-oxohex-4-enoate hydratase: Asp14428_49240.
8. 4-Hydroxy-2-oxopentanoate => Acetaldehyde. Acetaldehyde + Pyruvate <=> 4-Hydroxy-2-oxopentanoate (R00750, EC 4.1.3.39). Catalysed by 4-hydroxy 2-oxovalerate aldolase: Asp14428_11560, Asp14428_49220.
9. Acetaldehyde => Acetyl-CoA. Acetaldehyde + CoA + NAD+ <=> Acetyl-CoA + NADH + H+ (R00228, EC 1.2.1.10). Catalysed by acetaldehyde dehydrogenase / alcohol dehydrogenase: adhE (Asp14428_37220); acetaldehyde dehydrogenase: Asp14428_11550, mhpF (Asp14428_49210).

[Further reactions]
- 2-Hydroxy-cis-hex-2,4-dienoate => 4-Hydroxy-2-oxohexanoic acid. 2-Hydroxy-cis-hex-2,4-dienoate + H2O <=> 4-Hydroxy-2-oxohexanoic acid (R05864, EC 4.2.1.132). Catalysed by 2-oxopent-4-enoate/cis-2-oxohex-4-enoate hydratase: Asp14428_49240.
- 2-Oxo-2,3-dihydrofuran-5-acetate => 3-Oxoadipate. 2-Oxo-2,3-dihydrofuran-5-acetate + H2O <=> 3-Oxoadipate (R02991, EC 3.1.1.24). Catalysed by 3-oxoadipate enol-lactonase: Asp14428_52540.
- 3-Carboxy-cis,cis-muconate => 2-Carboxy-2,5-dihydro-5-oxofuran-2-acetate. 2-Carboxy-2,5-dihydro-5-oxofuran-2-acetate <=> 3-Carboxy-cis,cis-muconate (R03307, EC 5.5.1.2). Catalysed by 3-carboxy-cis,cis-muconate cycloisomerase: Asp14428_14620.
- Phenol => 4-Hydroxybenzoate. 4-Hydroxybenzoate <=> Phenol + CO2 (R01238, EC 4.1.1.61). Catalysed by flavin prenyltransferase: ubiX (Asp14428_44040).
- 3-(2,3-Dihydroxyphenyl)propanoate => 2-Hydroxy-6-oxonona-2,4-diene-1,9-dioate. 3-(2,3-Dihydroxyphenyl)propanoate + Oxygen <=> 2-Hydroxy-6-oxonona-2,4-diene-1,9-dioate (R04376, EC 1.13.11.16). Catalysed by 2,3-dihydroxyphenylpropionate 1,2-dioxygenase: mhpB.
- Phenylpropanoate => cis-3-(Carboxy-ethyl)-3,5-cyclo-hexadiene-1,2-diol. Phenylpropanoate + Oxygen + NADH + H+ <=> cis-3-(Carboxy-ethyl)-3,5-cyclo-hexadiene-1,2-diol + NAD+ (R06782, EC 1.14.12.19). Catalysed by 3-phenylpropionate/trans-cinnamate dioxygenase ferredoxin component: Asp14428_23970.
- 1-Hydroxymethylnaphthalene => 1-Naphthaldehyde. 1-Hydroxymethylnaphthalene + NAD+ <=> 1-Naphthaldehyde + NADH + H+ (R06917, EC 1.1.1.1). Catalysed by S-(hydroxymethyl)glutathione dehydrogenase / alcohol dehydrogenase: Asp14428_55880; acetaldehyde dehydrogenase / alcohol dehydrogenase: adhE; alcohol dehydrogenase, propanol-preferring: Asp14428_08520.
- (2-Naphthyl)methanol => 2-Naphthaldehyde. (2-Naphthyl)methanol + NAD+ <=> 2-Naphthaldehyde + NADH + H+ (R06927, EC 1.1.1.1). Catalysed by S-(hydroxymethyl)glutathione dehydrogenase / alcohol dehydrogenase: Asp14428_55880; acetaldehyde dehydrogenase / alcohol dehydrogenase: adhE; alcohol dehydrogenase, propanol-preferring: Asp14428_08520.

The pathway described above: Degradation of aromatic compounds - Actinoplanes sp. NBRC 14428
KEGG pathway actr01220
Class: Pathway map
